AGORA 1.03 Aeromonas caviae Ae398: Propanoate metabolism
Organism: Aeromonas caviae Ae398
13 reactions and 21 genes.

- acetoacetate + ATP + Coenzyme A => Acetoacetyl-CoA + AMP + Diphosphate in the cytosol. Acetoacetyl Coenzyme A:Acetate Coa-Transferase (EC 6.2.1.16), encoded by g.3542.peg.16 or ((g.3542.peg.1332 or g.3542.peg.3811 or g.3542.peg.1488 or g.3542.peg.369 or g.3542.peg.1890) and unknown gene).
- Water + (S)-methylmalonyl-CoA(5-) => Methylmalonate + Coenzyme A + proton in the cytosol. (S)-Methylmalonyl-CoA hydrolase, encoded by g.3542.peg.1414.
- Coenzyme A + 3-oxopropanoate + Nicotinamide adenine dinucleotide phosphate <=> proton + Malonyl-CoA + Nicotinamide adenine dinucleotide phosphate - reduced in the cytosol. 3-Oxopropanoate:NADP+ oxidoreductase (decarboxylating, CoA-acetylating), encoded by g.3542.peg.1964 or g.3542.peg.2592.
- Malonyl-CoA + pyruvate <=> Acetyl-CoA + Oxaloacetate in the cytosol. Malonyl CoA pyruvate carboxytransferase, encoded by g.3542.peg.3602.
- Water + Oxaloacetate + Propanoyl-CoA => 2-methylcitrate(3-) + Coenzyme A + proton in the cytosol. 2-Methylcitrate Synthase (EC 2.3.3.5), encoded by g.3542.peg.2993 or g.3542.peg.2916.
- 2-methylcitrate(3-) => (Z)-but-2-ene-1,2,3-tricarboxylate + Water in the cytosol. 2-methylcitrate dehydratase (EC 4.2.1.79), encoded by g.3542.peg.2846.
- (Z)-but-2-ene-1,2,3-tricarboxylate + Water <=> (2S,3R)-3-hydroxybutane-1,2,3-tricarboxylate in the cytosol. 2-Methylisocitrate Dehydratase (EC 4.2.1.99), encoded by g.3542.peg.2769.
- (2S,3R)-3-hydroxybutane-1,2,3-tricarboxylate <=> pyruvate + Succinate in the cytosol. methylisocitrate lyase (EC 4.1.3.30), encoded by g.3542.peg.2599.
- (S)-methylmalonyl-CoA(5-) + pyruvate <=> Oxaloacetate + Propanoyl-CoA in the cytosol. S 2 Methyl 3 oxopropanoyl CoA pyruvate carboxyltransferase, encoded by g.3542.peg.3602.
- hydrogenphosphate + Propanoyl-CoA => Coenzyme A + Propanoyl phosphate in the cytosol. Phosphate acetyltransferase (EC 2.3.1.222, 2.3.1.8), encoded by g.3542.peg.4009.
- ADP + Propanoyl phosphate <=> ATP + propionate in the cytosol. Propionate kinase (EC 2.7.2.15), encoded by g.3542.peg.4054 or g.3542.peg.2339.
- ATP + Coenzyme A + propionate => ADP + hydrogenphosphate + Propanoyl-CoA in the cytosol. Acetate Coenzyme A Ligase (ADP-Forming) (EC 6.2.1.13), encoded by unknown gene and g.3542.peg.2004.
- 2-Oxobutanoate + Coenzyme A => Formate + Propanoyl-CoA in the cytosol. 2-Oxobutanoate formate lyase (EC 2.3.1, 2.3.1.54), encoded by g.3542.peg.427 or g.3542.peg.1549.